Cardiolipin Biosynthesis CL(16:0/18:2(9Z,11Z)/i-24:0/a-25:0) (SMP0280841)

Organism: Mus musculus
Category: Metabolite Pathway / Metabolic

Summary
Cardiolipin (CL) is an important component of the inner mitochondrial membrane where it constitutes about 20% of the total lipid composition. It is essential for the optimal function of numerous enzymes that are involved in mitochondrial energy metabolism (Wikipedia). Cardiolipin biosynthesis occurs mainly in the mitochondria, but there also exists an alternative synthesis route for CDP-diacylglycerol that takes place in the endoplasmic reticulum. This second route may supplement this pathway. All membrane-localized enzymes are coloured dark green in the image. First, dihydroxyacetone phosphate (or glycerone phosphate) from glycolysis is used by the cytosolic enzyme glycerol-3-phosphate dehydrogenase [NAD(+)] to synthesize sn-glycerol 3-phosphate. Second, the mitochondrial outer membrane enzyme glycerol-3-phosphate acyltransferase esterifies an acyl-group to the sn-1 position of sn-glycerol 3-phosphate to form 1-acyl-sn-glycerol 3-phosphate (lysophosphatidic acid or LPA). Third, the enzyme 1-acyl-sn-glycerol-3-phosphate acyltransferase converts LPA into phosphatidic acid (PA or 1,2-diacyl-sn-glycerol 3-phosphate) by esterifying an acyl-group to the sn-2 position of the glycerol backbone. PA is then transferred to the inner mitochondrial membrane to continue cardiolipin synthesis. Fourth, magnesium-dependent phosphatidate cytidylyltransferase catalyzes the conversion of PA into CDP-diacylglycerol. Fifth, CDP-diacylglycerol--glycerol-3-phosphate 3-phosphatidyltransferase synthesizes phosphatidylglycerophosphate (PGP). Sixth, phosphatidylglycerophosphatase and protein-tyrosine phosphatase dephosphorylates PGP to form phosphatidylglycerol (PG). Last, cardiolipin synthase catalyzes the synthesis of cardiolipin by transferring a phosphatidyl group from a second CDP-diacylglycerol to PG. It requires a divalent metal cation cofactor.

References
PMID 3027100, PMID 3755721, PMID 3015943, PMID 1721057, PMID 16682971, PMID 16141072